A KEGG organism pathway
Organism: Pyrenophora teres (Eukaryotes > Fungi > Ascomycetes > Dothideomycetes) (part 1 of 3)
Genes are placed on KEGG's reference pathway by orthology. The organism may not use every step.

[Reaction sequence 1]
Step 1: trans,trans-Farnesyl diphosphate <=> Presqualene diphosphate. 2 trans,trans-Farnesyl diphosphate <=> Diphosphate + Presqualene diphosphate (R00702, EC 2.5.1.21). Catalysed by farnesyl-diphosphate farnesyltransferase: PTT_14326.
Step 2: Presqualene diphosphate <=> Squalene. Presqualene diphosphate + NADPH + H+ <=> Diphosphate + Squalene + NADP+ (R02872, EC 2.5.1.21). Catalysed by farnesyl-diphosphate farnesyltransferase: PTT_14326.
Step 3: Squalene <=> (S)-2,3-Epoxysqualene. Squalene + Oxygen + [Reduced NADPH---hemoprotein reductase] <=> (S)-2,3-Epoxysqualene + [Oxidized NADPH---hemoprotein reductase] + H2O (R02874, EC 1.14.14.17). Catalysed by squalene monooxygenase: PTT_17609.
Step 4: (S)-2,3-Epoxysqualene <=> Lanosterol (R03199, EC 5.4.99.7). Catalysed by lanosterol synthase: PTT_15458.
Step 5: Lanosterol <=> 4,4-Dimethyl-5alpha-cholesta-8,14,24-trien-3beta-ol. Lanosterol + 3 [Reduced NADPH---hemoprotein reductase] + 3 Oxygen <=> 4,4-Dimethyl-5alpha-cholesta-8,14,24-trien-3beta-ol + Formate + 3 [Oxidized NADPH---hemoprotein reductase] + 4 H2O (R05640, EC 1.14.14.154). Catalysed by sterol 14alpha-demethylase: PTT_12247, PTT_15951.
Step 6: 4,4-Dimethyl-5alpha-cholesta-8,14,24-trien-3beta-ol <=> 14-Demethyllanosterol. 14-Demethyllanosterol + NADP+ <=> 4,4-Dimethyl-5alpha-cholesta-8,14,24-trien-3beta-ol + NADPH + H+ (R05639, EC 1.3.1.70). Catalysed by Delta14-sterol reductase: PTT_11361.
Step 7: 14-Demethyllanosterol <=> 4alpha-Methylzymosterol-4-carboxylate. 14-Demethyllanosterol + 6 Ferrocytochrome b5 + 3 Oxygen + 6 H+ <=> 4alpha-Methylzymosterol-4-carboxylate + 6 Ferricytochrome b5 + 4 H2O (R07509, EC 1.14.18.9). Catalysed by methylsterol monooxygenase: PTT_16124.
Step 8: 4alpha-Methylzymosterol-4-carboxylate <=> 3-Keto-4-methylzymosterol. 4alpha-Methylzymosterol-4-carboxylate + NADP+ <=> 3-Keto-4-methylzymosterol + NADPH + H+ + CO2 (R07494, EC 1.1.1.170). Catalysed by sterol-4alpha-carboxylate 3-dehydrogenase (decarboxylating): PTT_14047.
Step 9: 3-Keto-4-methylzymosterol <=> 4alpha-Methylzymosterol. 3-Keto-4-methylzymosterol + NADPH + H+ <=> 4alpha-Methylzymosterol + NADP+ (R07495, EC 1.1.1.270). Catalysed by 3-keto steroid reductase: PTT_11743.
Step 10: 4alpha-Methylzymosterol <=> 4alpha-Carboxy-5alpha-cholesta-8,24-dien-3beta-ol. 4alpha-Methylzymosterol + 6 Ferrocytochrome b5 + 3 Oxygen + 6 H+ <=> 4alpha-Carboxy-5alpha-cholesta-8,24-dien-3beta-ol + 6 Ferricytochrome b5 + 4 H2O (R12403, EC 1.14.18.9). Catalysed by methylsterol monooxygenase: PTT_16124.
Step 11: 4alpha-Carboxy-5alpha-cholesta-8,24-dien-3beta-ol <=> Zymosterone. 4alpha-Carboxy-5alpha-cholesta-8,24-dien-3beta-ol + NADP+ <=> Zymosterone + NADPH + H+ + CO2 (R12404, EC 1.1.1.170). Catalysed by sterol-4alpha-carboxylate 3-dehydrogenase (decarboxylating): PTT_14047.
Step 12: Zymosterone <=> Zymosterol. Zymosterone + NADPH + H+ <=> Zymosterol + NADP+ (R12405, EC 1.1.1.270). Catalysed by 3-keto steroid reductase: PTT_11743.
Step 13: Zymosterol <=> Fecosterol. S-Adenosyl-L-methionine + Zymosterol <=> S-Adenosyl-L-homocysteine + Fecosterol (R04427, EC 2.1.1.41). Catalysed by sterol 24-C-methyltransferase: PTT_11273.
Step 14: Fecosterol <=> Episterol (R07497). Catalysed by C-8 sterol isomerase: PTT_15625.
Step 15: Episterol <=> 5-Dehydroepisterol. Episterol + 2 Ferrocytochrome b5 + Oxygen + 2 H+ <=> 5-Dehydroepisterol + 2 Ferricytochrome b5 + 2 H2O (R07491, EC 1.14.19.20). Catalysed by Delta7-sterol 5-desaturase: PTT_15444.
Step 16: 5-Dehydroepisterol <=> Ergosta-5,7,22,24(28)-tetraen-3beta-ol. 5-Dehydroepisterol + NADPH + H+ + Oxygen <=> Ergosta-5,7,22,24(28)-tetraen-3beta-ol + NADP+ + 2 H2O (R07506, EC 1.14.19.41). Catalysed by sterol 22-desaturase: PTT_19871.
Step 17: Ergosta-5,7,22,24(28)-tetraen-3beta-ol <=> Ergosterol. Ergosterol + NADP+ <=> Ergosta-5,7,22,24(28)-tetraen-3beta-ol + NADPH + H+ (R05641, EC 1.3.1.71). Catalysed by Delta24(24(1))-sterol reductase: PTT_20197.
Step 18: Ergosterol => Vitamin D2. Ergosterol + hn <=> Vitamin D2 (R03677). Non-enzymatic.

[Reaction sequence 2]
Step 1: Pyruvate <=> (S)-2-Acetolactate. (S)-2-Acetolactate + CO2 <=> 2 Pyruvate (R00226, EC 2.2.1.6). Catalysed by acetolactate synthase I/II/III large subunit: PTT_07605; acetolactate synthase I/III small subunit: PTT_12731.
Step 2: (S)-2-Acetolactate <=> 3-Hydroxy-3-methyl-2-oxobutanoic acid (R05071, EC 1.1.1.86). Catalysed by ketol-acid reductoisomerase: PTT_14979.
Step 3: 3-Hydroxy-3-methyl-2-oxobutanoic acid <=> (R)-2,3-Dihydroxy-3-methylbutanoate. (R)-2,3-Dihydroxy-3-methylbutanoate + NADP+ <=> 3-Hydroxy-3-methyl-2-oxobutanoic acid + NADPH + H+ (R04440, EC 1.1.1.86). Catalysed by ketol-acid reductoisomerase: PTT_14979.
Alternative to steps 2-3: (S)-2-Acetolactate => (R)-2,3-Dihydroxy-3-methylbutanoate. (R)-2,3-Dihydroxy-3-methylbutanoate + NADP+ <=> (S)-2-Acetolactate + NADPH + H+ (R04439, EC 1.1.1.86). Catalysed by ketol-acid reductoisomerase: PTT_14979.
Step 4: (R)-2,3-Dihydroxy-3-methylbutanoate <=> 3-Methyl-2-oxobutanoic acid. (R)-2,3-Dihydroxy-3-methylbutanoate <=> 3-Methyl-2-oxobutanoic acid + H2O (R04441, EC 4.2.1.9). Catalysed by dihydroxy-acid dehydratase: PTT_09184, PTT_09236.
Step 5: 3-Methyl-2-oxobutanoic acid <=> L-Valine. L-Valine + 2-Oxoglutarate <=> 3-Methyl-2-oxobutanoic acid + L-Glutamate (R01214, EC 2.6.1.42). Catalysed by branched-chain amino acid aminotransferase: PTT_09354, PTT_09426, PTT_10816, PTT_11141, PTT_18041, PTT_19628.
Step 6: New starting compound: 2-Oxobutanoate <=> (S)-2-Aceto-2-hydroxybutanoate. Pyruvate + 2-Oxobutanoate <=> (S)-2-Aceto-2-hydroxybutanoate + CO2 (R08648, EC 2.2.1.6). Catalysed by acetolactate synthase I/II/III large subunit: PTT_07605; acetolactate synthase I/III small subunit: PTT_12731.
Step 7: (S)-2-Aceto-2-hydroxybutanoate <=> (R)-3-Hydroxy-3-methyl-2-oxopentanoate (R05069, EC 1.1.1.86). Catalysed by ketol-acid reductoisomerase: PTT_14979.
Step 8: (R)-3-Hydroxy-3-methyl-2-oxopentanoate <=> (R)-2,3-Dihydroxy-3-methylpentanoate. (R)-2,3-Dihydroxy-3-methylpentanoate + NADP+ <=> (R)-3-Hydroxy-3-methyl-2-oxopentanoate + NADPH + H+ (R05068, EC 1.1.1.86). Catalysed by ketol-acid reductoisomerase: PTT_14979.
Step 9: (R)-2,3-Dihydroxy-3-methylpentanoate <=> (S)-3-Methyl-2-oxopentanoic acid. (R)-2,3-Dihydroxy-3-methylpentanoate <=> (S)-3-Methyl-2-oxopentanoic acid + H2O (R05070, EC 4.2.1.9). Catalysed by dihydroxy-acid dehydratase: PTT_09184, PTT_09236.
Step 10: (S)-3-Methyl-2-oxopentanoic acid <=> L-Isoleucine. L-Isoleucine + 2-Oxoglutarate <=> (S)-3-Methyl-2-oxopentanoic acid + L-Glutamate (R02199, EC 2.6.1.42). Catalysed by branched-chain amino acid aminotransferase: PTT_09354, PTT_09426, PTT_10816, PTT_11141, PTT_18041, PTT_19628.

[Reaction sequence 3]
Step 1: 5-Phospho-alpha-D-ribose 1-diphosphate <=> 1-(5-Phospho-D-ribosyl)-ATP. 1-(5-Phospho-D-ribosyl)-ATP + Diphosphate <=> ATP + 5-Phospho-alpha-D-ribose 1-diphosphate (R01071, EC 2.4.2.17). Catalysed by ATP phosphoribosyltransferase: PTT_08016.
Step 2: 1-(5-Phospho-D-ribosyl)-ATP <=> Phosphoribosyl-AMP. 1-(5-Phospho-D-ribosyl)-ATP + H2O <=> Phosphoribosyl-AMP + Diphosphate (R04035, EC 3.6.1.31). Catalysed by phosphoribosyl-ATP pyrophosphohydrolase / phosphoribosyl-AMP cyclohydrolase / histidinol dehydrogenase: PTT_17572.
Step 3: Phosphoribosyl-AMP <=> 5-(5-Phospho-D-ribosylaminoformimino)-1-(5-phosphoribosyl)-imidazole-4-carboxamide. Phosphoribosyl-AMP + H2O <=> 5-(5-Phospho-D-ribosylaminoformimino)-1-(5-phosphoribosyl)-imidazole-4-carboxamide (R04037, EC 3.5.4.19). Catalysed by phosphoribosyl-ATP pyrophosphohydrolase / phosphoribosyl-AMP cyclohydrolase / histidinol dehydrogenase: PTT_17572.
Step 4: 5-(5-Phospho-D-ribosylaminoformimino)-1-(5-phosphoribosyl)-imidazole-4-carboxamide <=> N-(5'-Phospho-D-1'-ribulosylformimino)-5-amino-1-(5''-phospho-D-ribosyl)-4-imidazolecarboxamide (R04640, EC 5.3.1.16). Catalysed by phosphoribosylformimino-5-aminoimidazole carboxamide ribotide isomerase: PTT_19011.
Step 5: N-(5'-Phospho-D-1'-ribulosylformimino)-5-amino-1-(5''-phospho-D-ribosyl)-4-imidazolecarboxamide <=> D-erythro-1-(Imidazol-4-yl)glycerol 3-phosphate. N-(5'-Phospho-D-1'-ribulosylformimino)-5-amino-1-(5''-phospho-D-ribosyl)-4-imidazolecarboxamide + L-Glutamine <=> D-erythro-1-(Imidazol-4-yl)glycerol 3-phosphate + 1-(5'-Phosphoribosyl)-5-amino-4-imidazolecarboxamide + L-Glutamate (R04558, EC 4.3.2.10). Catalysed by imidazole glycerol-phosphate synthase: PTT_13691.
Step 6: D-erythro-1-(Imidazol-4-yl)glycerol 3-phosphate <=> 3-(Imidazol-4-yl)-2-oxopropyl phosphate. D-erythro-1-(Imidazol-4-yl)glycerol 3-phosphate <=> 3-(Imidazol-4-yl)-2-oxopropyl phosphate + H2O (R03457, EC 4.2.1.19). Catalysed by imidazoleglycerol-phosphate dehydratase: PTT_16249.
Step 7: 3-(Imidazol-4-yl)-2-oxopropyl phosphate <=> L-Histidinol phosphate. L-Histidinol phosphate + 2-Oxoglutarate <=> 3-(Imidazol-4-yl)-2-oxopropyl phosphate + L-Glutamate (R03243, EC 2.6.1.9). Catalysed by histidinol-phosphate aminotransferase: PTT_08252.
Step 8: L-Histidinol phosphate <=> L-Histidinol. L-Histidinol phosphate + H2O <=> L-Histidinol + Orthophosphate (R03013, EC 3.1.3.15). Catalysed by histidinol-phosphatase (PHP family): PTT_04139.
Step 9: L-Histidinol <=> L-Histidinal. L-Histidinol + NAD+ <=> L-Histidinal + NADH + H+ (R03012, EC 1.1.1.23). Catalysed by phosphoribosyl-ATP pyrophosphohydrolase / phosphoribosyl-AMP cyclohydrolase / histidinol dehydrogenase: PTT_17572.
Step 10: L-Histidinal <=> L-Histidine. L-Histidinal + H2O + NAD+ <=> L-Histidine + NADH + H+ (R01163, EC 1.1.1.23). Catalysed by phosphoribosyl-ATP pyrophosphohydrolase / phosphoribosyl-AMP cyclohydrolase / histidinol dehydrogenase: PTT_17572.

[Reaction sequence 4]
Step 1: Glycine <=> 5-Aminolevulinate. Succinyl-CoA + Glycine <=> 5-Aminolevulinate + CoA + CO2 (R00830, EC 2.3.1.37). Catalysed by 5-aminolevulinate synthase: PTT_15437.
Step 2: 5-Aminolevulinate <=> Porphobilinogen. 2 5-Aminolevulinate <=> Porphobilinogen + 2 H2O (R00036, EC 4.2.1.24). Catalysed by porphobilinogen synthase: PTT_18202.
Step 3: Porphobilinogen <=> Hydroxymethylbilane. 4 Porphobilinogen + H2O <=> Hydroxymethylbilane + 4 Ammonia (R00084, EC 2.5.1.61). Catalysed by hydroxymethylbilane synthase: PTT_19919.
Step 4: Hydroxymethylbilane <=> Uroporphyrinogen III. Hydroxymethylbilane <=> Uroporphyrinogen III + H2O (R03165, EC 4.2.1.75). Catalysed by uroporphyrinogen-III synthase: PTT_14692.
Step 5: Uroporphyrinogen III <=> Coproporphyrinogen III. Uroporphyrinogen III <=> Coproporphyrinogen III + 4 CO2 (R03197, EC 4.1.1.37). Catalysed by uroporphyrinogen decarboxylase: PTT_09266.
Step 6: Coproporphyrinogen III <=> Protoporphyrinogen IX. Coproporphyrinogen III + Oxygen <=> Protoporphyrinogen IX + 2 CO2 + 2 H2O (R03220, EC 1.3.3.3). Catalysed by coproporphyrinogen III oxidase: PTT_13884.
Step 7: Protoporphyrinogen IX <=> Protoporphyrin. Protoporphyrinogen IX + 3 Oxygen <=> Protoporphyrin + 3 Hydrogen peroxide (R03222, EC 1.3.3.4). Catalysed by protoporphyrinogen/coproporphyrinogen III oxidase: PTT_18564.
Step 8: Protoporphyrin <=> Heme. Protoporphyrin + Fe2+ <=> Heme + 2 H+ (R00310, EC 4.98.1.1). Catalysed by protoporphyrin/coproporphyrin ferrochelatase: PTT_12163.

[Reaction sequence 5]
Step 1: Phosphoenolpyruvate + D-Erythrose 4-phosphate <=> 2-Dehydro-3-deoxy-D-arabino-heptonate 7-phosphate. Phosphoenolpyruvate + D-Erythrose 4-phosphate + H2O <=> 2-Dehydro-3-deoxy-D-arabino-heptonate 7-phosphate + Orthophosphate (R01826, EC 2.5.1.54). Catalysed by 3-deoxy-7-phosphoheptulonate synthase: PTT_01386, PTT_08612, PTT_11597.
Step 2: 2-Dehydro-3-deoxy-D-arabino-heptonate 7-phosphate <=> 3-Dehydroquinate. 2-Dehydro-3-deoxy-D-arabino-heptonate 7-phosphate <=> 3-Dehydroquinate + Orthophosphate (R03083, EC 4.2.3.4). Catalysed by 3-dehydroquinate synthase: PTT_06860; pentafunctional AROM polypeptide: PTT_04545.
Step 3: 3-Dehydroquinate <=> 3-Dehydroshikimate. 3-Dehydroquinate <=> 3-Dehydroshikimate + H2O (R03084, EC 4.2.1.10). Catalysed by 3-dehydroquinate dehydratase I: PTT_18361; 3-dehydroquinate dehydratase II: PTT_10793; pentafunctional AROM polypeptide: PTT_04545.
Step 4: 3-Dehydroshikimate <=> Shikimate. Shikimate + NADP+ <=> 3-Dehydroshikimate + NADPH + H+ (R02413, EC 1.1.1.25). Catalysed by pentafunctional AROM polypeptide: PTT_04545.
Step 5: Shikimate <=> Shikimate 3-phosphate. ATP + Shikimate <=> ADP + Shikimate 3-phosphate (R02412, EC 2.7.1.71). Catalysed by pentafunctional AROM polypeptide: PTT_04545.
Step 6: Shikimate 3-phosphate <=> 5-O-(1-Carboxyvinyl)-3-phosphoshikimate. Phosphoenolpyruvate + Shikimate 3-phosphate <=> Orthophosphate + 5-O-(1-Carboxyvinyl)-3-phosphoshikimate (R03460, EC 2.5.1.19). Catalysed by pentafunctional AROM polypeptide: PTT_04545.
Step 7: 5-O-(1-Carboxyvinyl)-3-phosphoshikimate <=> Chorismate. 5-O-(1-Carboxyvinyl)-3-phosphoshikimate <=> Chorismate + Orthophosphate (R01714, EC 4.2.3.5). Catalysed by chorismate synthase: PTT_01275.

[Reaction sequence 6]
Step 1: Acetyl-CoA <=> Acetoacetyl-CoA. 2 Acetyl-CoA <=> CoA + Acetoacetyl-CoA (R00238, EC 2.3.1.16, 2.3.1.9). Catalysed by acetyl-CoA C-acetyltransferase: PTT_11734, PTT_13196; acetyl-CoA acyltransferase 1: PTT_12038, PTT_17325, PTT_19080, PTT_19427.
Step 2: Acetoacetyl-CoA + Acetyl-CoA <=> (S)-3-Hydroxy-3-methylglutaryl-CoA. (S)-3-Hydroxy-3-methylglutaryl-CoA + CoA <=> Acetyl-CoA + H2O + Acetoacetyl-CoA (R01978, EC 2.3.3.10). Catalysed by hydroxymethylglutaryl-CoA synthase: PTT_13677.
Step 3: (S)-3-Hydroxy-3-methylglutaryl-CoA <=> (R)-Mevalonate. (R)-Mevalonate + CoA + 2 NADP+ <=> (S)-3-Hydroxy-3-methylglutaryl-CoA + 2 NADPH + 2 H+ (R02082, EC 1.1.1.34). Catalysed by hydroxymethylglutaryl-CoA reductase (NADPH): PTT_07524.
Step 4: (R)-Mevalonate <=> (R)-5-Phosphomevalonate. ATP + (R)-Mevalonate <=> ADP + (R)-5-Phosphomevalonate (R02245, EC 2.7.1.36). Catalysed by mevalonate kinase: PTT_08014.
Step 5: (R)-5-Phosphomevalonate <=> (R)-5-Diphosphomevalonate. ATP + (R)-5-Phosphomevalonate <=> ADP + (R)-5-Diphosphomevalonate (R03245, EC 2.7.4.2). Catalysed by phosphomevalonate kinase: PTT_13928.
Step 6: (R)-5-Diphosphomevalonate <=> Isopentenyl diphosphate. ATP + (R)-5-Diphosphomevalonate <=> ADP + Orthophosphate + Isopentenyl diphosphate + CO2 (R01121, EC 4.1.1.33). Catalysed by diphosphomevalonate decarboxylase: PTT_07872.
Step 7: Isopentenyl diphosphate <=> Dimethylallyl diphosphate (R01123, EC 5.3.3.2). Catalysed by isopentenyl-diphosphate Delta-isomerase: PTT_15622.

[Reaction sequence 7]
Step 1: Acetyl-CoA + Oxaloacetate <=> Citrate. Citrate + CoA <=> Acetyl-CoA + H2O + Oxaloacetate (R00351, EC 2.3.3.1, 2.3.3.5). Catalysed by citrate synthase: PTT_16454; 2-methylcitrate synthase: PTT_15243.
Step 2: Citrate <=> cis-Aconitate. Citrate <=> cis-Aconitate + H2O (R01325, EC 4.2.1.3). Catalysed by aconitate hydratase: PTT_12864.
Step 3: cis-Aconitate <=> Isocitrate. Isocitrate <=> cis-Aconitate + H2O (R01900, EC 4.2.1.3). Catalysed by aconitate hydratase: PTT_12864.
Step 4: Isocitrate <=> Glyoxylate. Isocitrate <=> Succinate + Glyoxylate (R00479, EC 4.1.3.1). Catalysed by isocitrate/methylisocitrate lyase: PTT_06660, PTT_15242.
Step 5: Acetyl-CoA + Glyoxylate <=> (S)-Malate. (S)-Malate + CoA <=> Acetyl-CoA + H2O + Glyoxylate (R00472, EC 2.3.3.9). Catalysed by malate synthase: PTT_16469.
Step 6: (S)-Malate <=> Oxaloacetate. (S)-Malate + NAD+ <=> Oxaloacetate + NADH + H+ (R00342, EC 1.1.1.37). Catalysed by malate dehydrogenase: PTT_04395, PTT_16268.

[Reaction sequence 8]
Step 1: L-Aspartate <=> 4-Phospho-L-aspartate. ATP + L-Aspartate <=> ADP + 4-Phospho-L-aspartate (R00480, EC 2.7.2.4). Catalysed by aspartate kinase: PTT_10886, PTT_12216.
Step 2: 4-Phospho-L-aspartate <=> L-Aspartate 4-semialdehyde. L-Aspartate 4-semialdehyde + Orthophosphate + NADP+ <=> 4-Phospho-L-aspartate + NADPH + H+ (R02291, EC 1.2.1.11). Catalysed by aspartate-semialdehyde dehydrogenase: PTT_16391.
Step 3: L-Aspartate 4-semialdehyde <=> L-Homoserine. L-Homoserine + NAD+ <=> L-Aspartate 4-semialdehyde + NADH + H+ (R01773, EC 1.1.1.3). Catalysed by homoserine dehydrogenase: PTT_11276. Alternatively: L-Homoserine + NADP+ <=> L-Aspartate 4-semialdehyde + NADPH + H+ (R01775, EC 1.1.1.3). Catalysed by homoserine dehydrogenase: PTT_11276.
Step 4: L-Homoserine <=> O-Phospho-L-homoserine. ATP + L-Homoserine <=> ADP + O-Phospho-L-homoserine (R01771, EC 2.7.1.39). Catalysed by homoserine kinase: PTT_14058.
Step 5: O-Phospho-L-homoserine <=> L-Threonine. O-Phospho-L-homoserine + H2O <=> L-Threonine + Orthophosphate (R01466, EC 4.2.3.1). Catalysed by threonine synthase: PTT_19137.

[Reaction sequence 9 (genes listed for only part of it)]
Step 1: Geranylgeranyl diphosphate <=> Prephytoene diphosphate. 2 Geranylgeranyl diphosphate <=> Diphosphate + Prephytoene diphosphate (R02065, EC 2.5.1.32). Catalysed by 15-cis-phytoene synthase / lycopene beta-cyclase: PTT_09938.
Step 2: Prephytoene diphosphate <=> 15-cis-Phytoene. Prephytoene diphosphate <=> Diphosphate + 15-cis-Phytoene (R04218, EC 2.5.1.32). Catalysed by 15-cis-phytoene synthase / lycopene beta-cyclase: PTT_09938.
Step 3: 15-cis-Phytoene <=> 15,9'-dicis-Phytofluene. Reaction R09653. No gene is listed for this step.
Step 4: 15,9'-dicis-Phytofluene <=> 9,15,9'-tricis-zeta-Carotene. Reaction R09654. No gene is listed for this step.
Step 5: 9,15,9'-tricis-zeta-Carotene <=> 9,9'-dicis-zeta-Carotene. Reaction R09655. No gene is listed for this step.
Step 6: 9,9'-dicis-zeta-Carotene <=> 7,9,9'-tricis-Neurosporene. Reaction R09656. No gene is listed for this step.
Step 7: 7,9,9'-tricis-Neurosporene <=> 7,9,7',9'-tetracis-Lycopene. Reaction R09658. No gene is listed for this step.
Step 8: 7,9,7',9'-tetracis-Lycopene <=> Lycopene. Reaction R07512. No gene is listed for this step.
Step 9: From the product of step 2: 15-cis-Phytoene <=> all-trans-Phytofluene. 15-cis-Phytoene + Acceptor <=> all-trans-Phytofluene + Reduced acceptor (R09692, EC 1.3.99.30). Catalysed by phytoene desaturase (3,4-didehydrolycopene-forming): PTT_09941.
Step 10: all-trans-Phytofluene <=> all-trans-zeta-Carotene. all-trans-Phytofluene + Acceptor <=> all-trans-zeta-Carotene + Reduced acceptor (R04787, EC 1.3.99.30). Catalysed by phytoene desaturase (3,4-didehydrolycopene-forming): PTT_09941.
Step 11: all-trans-zeta-Carotene <=> all-trans-Neurosporene. all-trans-zeta-Carotene + Reduced acceptor + Oxygen <=> all-trans-Neurosporene + 2 H2O + Acceptor (R04798, EC 1.3.99.30). Catalysed by phytoene desaturase (3,4-didehydrolycopene-forming): PTT_09941.
Step 12: all-trans-Neurosporene <=> Lycopene. all-trans-Neurosporene + Reduced acceptor + Oxygen <=> Lycopene + Acceptor + 2 H2O (R04800, EC 1.3.99.30). Catalysed by phytoene desaturase (3,4-didehydrolycopene-forming): PTT_09941.

[Reaction sequence 10]
Step 1: 3-Methyl-2-oxobutanoic acid + Acetyl-CoA <=> alpha-Isopropylmalate. alpha-Isopropylmalate + CoA <=> Acetyl-CoA + 3-Methyl-2-oxobutanoic acid + H2O (R01213, EC 2.3.3.13). Catalysed by 2-isopropylmalate synthase: PTT_08055, PTT_11256.
Step 2: alpha-Isopropylmalate <=> (2R,3S)-3-Isopropylmalate. alpha-Isopropylmalate <=> 2-Isopropylmaleate + H2O (R03968, EC 4.2.1.33). Catalysed by 3-isopropylmalate dehydratase: PTT_09557, PTT_11255. Then: (2R,3S)-3-Isopropylmalate <=> 2-Isopropylmaleate + H2O (R04001, EC 4.2.1.33). Catalysed by 3-isopropylmalate dehydratase: PTT_09557, PTT_11255.
Step 3: (2R,3S)-3-Isopropylmalate => 4-Methyl-2-oxopentanoate. (2R,3S)-3-Isopropylmalate + NAD+ <=> (2S)-2-Isopropyl-3-oxosuccinate + NADH + H+ (R04426, EC 1.1.1.85). Catalysed by 3-isopropylmalate dehydrogenase: PTT_07744. Then: 4-Methyl-2-oxopentanoate + CO2 <=> (2S)-2-Isopropyl-3-oxosuccinate (R01652). Non-enzymatic.

[Reaction sequence 11]
Step 1: Lycopene <=> 3,4-Dehydrolycopene. Lycopene + Reduced acceptor + Oxygen <=> 3,4-Dehydrolycopene + Acceptor + H2O (R07518, EC 1.3.99.30). Catalysed by phytoene desaturase (3,4-didehydrolycopene-forming): PTT_09941.
Step 2: 3,4-Dehydrolycopene <=> Torulene (R10508, EC 5.5.1.19). Catalysed by 15-cis-phytoene synthase / lycopene beta-cyclase: PTT_09938.
Step 3: Torulene <=> 4'-Apo-beta,psi-caroten-4'-al. Torulene + Oxygen <=> 4'-Apo-beta,psi-caroten-4'-al + 3-Methyl-2-butenal (R09782, EC 1.13.11.59). Catalysed by torulene dioxygenase: PTT_16702.
Step 4: 4'-Apo-beta,psi-caroten-4'-al <=> Neurosporaxanthin. 4'-Apo-beta,psi-caroten-4'-al + NAD+ + H2O <=> Neurosporaxanthin + NADH + H+ (R09783, EC 1.2.1.82). Catalysed by beta-apo-4'-carotenal oxygenase: PTT_13172.

[Reaction sequence 12]
Step 1: Chorismate <=> Prephenate (R01715, EC 5.4.99.5). Catalysed by chorismate mutase: PTT_06968.
Step 2: Prephenate <=> Phenylpyruvate. Prephenate <=> Phenylpyruvate + H2O + CO2 (R01373, EC 4.2.1.51, 4.2.1.91). Catalysed by cyclohexadienyl dehydratase: PTT_20354; prephenate dehydratase: PTT_16418.
Step 3: Phenylpyruvate <=> L-Phenylalanine. L-Phenylalanine + 2-Oxoglutarate <=> Phenylpyruvate + L-Glutamate (R00694, EC 2.6.1.1, 2.6.1.5, 2.6.1.57, 2.6.1.9). Catalysed by histidinol-phosphate aminotransferase: PTT_08252; aromatic amino acid aminotransferase I / 2-aminoadipate transaminase: PTT_08476; aspartate aminotransferase, cytoplasmic: PTT_08812; aspartate aminotransferase, mitochondrial: PTT_15769.

[Reaction sequence 13]
Step 1: Dimethylallyl diphosphate + Isopentenyl diphosphate <=> Geranyl diphosphate. Dimethylallyl diphosphate + Isopentenyl diphosphate <=> Diphosphate + Geranyl diphosphate (R01658, EC 2.5.1.1). Catalysed by farnesyl diphosphate synthase: PTT_11298; geranylgeranyl diphosphate synthase, type III: PTT_08283, PTT_09671.
Step 2: Geranyl diphosphate + Isopentenyl diphosphate <=> trans,trans-Farnesyl diphosphate. Geranyl diphosphate + Isopentenyl diphosphate <=> Diphosphate + trans,trans-Farnesyl diphosphate (R02003, EC 2.5.1.10). Catalysed by farnesyl diphosphate synthase: PTT_11298; geranylgeranyl diphosphate synthase, type III: PTT_08283, PTT_09671.
Step 3: trans,trans-Farnesyl diphosphate + Isopentenyl diphosphate <=> Geranylgeranyl diphosphate. trans,trans-Farnesyl diphosphate + Isopentenyl diphosphate <=> Diphosphate + Geranylgeranyl diphosphate (R02061, EC 2.5.1.29). Catalysed by geranylgeranyl diphosphate synthase, type III: PTT_08283, PTT_09671.

[Reaction sequence 14]
Step 1: L-Ornithine => N5-Hydroxy-L-ornithine. L-Ornithine + NADPH + H+ + Oxygen <=> N5-Hydroxy-L-ornithine + NADP+ + H2O (R10789, EC 1.14.13.195, 1.14.13.196). Catalysed by L-ornithine N5-monooxygenase: PTT_02136, PTT_13463.
Step 2: N5-Hydroxy-L-ornithine => N5-Acetyl-N5-hydroxy-L-ornithine. N5-Hydroxy-L-ornithine + Acetyl-CoA <=> N5-Acetyl-N5-hydroxy-L-ornithine + CoA (R13749, EC 2.3.1.-). Catalysed by N5-hydroxyornithine acetyltransferase: PTT_09329.
Step 3: N5-Acetyl-N5-hydroxy-L-ornithine => Ferricrocin. 3 N5-Acetyl-N5-hydroxy-L-ornithine + 2 Glycine + L-Serine <=> Ferricrocin (R13750). Catalysed by ferricrocin synthase: PTT_13461.

[Reaction sequence 15 (genes listed for only part of it)]
Step 1: L-Glutamate <=> L-Glutamyl-tRNA(Glu). tRNA(Glu) + L-Glutamate + ATP <=> L-Glutamyl-tRNA(Glu) + Diphosphate + AMP (R05578, EC 6.1.1.17). Catalysed by glutamyl-tRNA synthetase: PTT_09642, PTT_13631.
Step 2: L-Glutamyl-tRNA(Glu) <=> (S)-4-Amino-5-oxopentanoate. Reaction R04109. No gene is listed for this step.
Step 3: (S)-4-Amino-5-oxopentanoate <=> 5-Aminolevulinate. 5-Aminolevulinate <=> (S)-4-Amino-5-oxopentanoate (R02272, EC 5.4.3.8). Catalysed by glutamate-1-semialdehyde 2,1-aminomutase: PTT_01400.
Step 4: 5-Aminolevulinate <=> Porphobilinogen. Reaction R00036 (PTT_18202), as in step 2 of reaction sequence 4.
Step 5: Porphobilinogen <=> Hydroxymethylbilane. Reaction R00084 (PTT_19919), as in step 3 of reaction sequence 4.
Step 6: Hydroxymethylbilane <=> Uroporphyrinogen III. Reaction R03165 (PTT_14692), as in step 4 of reaction sequence 4.
Step 7: Uroporphyrinogen III <=> Coproporphyrinogen III. Reaction R03197 (PTT_09266), as in step 5 of reaction sequence 4.
Step 8: Coproporphyrinogen III <=> Protoporphyrinogen IX. Reaction R03220 (PTT_13884), as in step 6 of reaction sequence 4.
Step 9: Protoporphyrinogen IX <=> Protoporphyrin. Reaction R03222 (PTT_18564), as in step 7 of reaction sequence 4.
Step 10: Protoporphyrin <=> Heme. Reaction R00310 (PTT_12163), as in step 8 of reaction sequence 4.

[Reaction sequence 16 (genes listed for only part of it)]
Step 1: D-Ribulose 1,5-bisphosphate <=> 2-Phosphoglycolate + 3-Phospho-D-glycerate. Reaction R03140. No gene is listed for this step.
Step 2: 2-Phosphoglycolate <=> Glycolate. Reaction R01334. No gene is listed for this step.
Step 3: Glycolate + Oxygen <=> Glyoxylate + Hydrogen peroxide (R00475, EC 1.1.3.15). Catalysed by (S)-2-hydroxy-acid oxidase: PTT_16815.
Step 4: Hydrogen peroxide <=> Oxygen. 2 Hydrogen peroxide <=> Oxygen + 2 H2O (R00009, EC 1.11.1.6). Catalysed by catalase: PTT_08623, PTT_13058, PTT_14006, PTT_17818, PTT_20132.
Step 5: From the product of step 3: Glyoxylate + L-Glutamate <=> 2-Oxoglutarate + Glycine. Glycine + 2-Oxoglutarate <=> Glyoxylate + L-Glutamate (R00372, EC 2.6.1.44). Catalysed by alanine-glyoxylate transaminase / serine-glyoxylate transaminase / serine-pyruvate transaminase: PTT_19689.
Alternative to step 5: Glyoxylate => Glycine. L-Alanine + Glyoxylate <=> Pyruvate + Glycine (R00369, EC 2.6.1.44). Catalysed by alanine-glyoxylate transaminase / serine-glyoxylate transaminase / serine-pyruvate transaminase: PTT_19689.
Step 6: Glycine <=> L-Serine. 5,10-Methylenetetrahydrofolate + Glycine + H2O <=> Tetrahydrofolate + L-Serine (R00945, EC 2.1.2.1). Catalysed by glycine hydroxymethyltransferase: PTT_16353, PTT_16479.
Step 7: L-Serine + Glyoxylate <=> Hydroxypyruvate + Glycine (R00588, EC 2.6.1.45). Catalysed by alanine-glyoxylate transaminase / serine-glyoxylate transaminase / serine-pyruvate transaminase: PTT_19689.
Step 8: Hydroxypyruvate <=> D-Glycerate. D-Glycerate + NAD+ <=> Hydroxypyruvate + NADH + H+ (R01388, EC 1.1.1.26, 1.1.1.81). Catalysed by glyoxylate reductase: PTT_18300; glyoxylate/hydroxypyruvate reductase: PTT_17661. Alternatively: D-Glycerate + NADP+ <=> Hydroxypyruvate + NADPH + H+ (R01392, EC 1.1.1.79, 1.1.1.81). Catalysed by glyoxylate/hydroxypyruvate reductase: PTT_17661.
Step 9: D-Glycerate <=> 3-Phospho-D-glycerate. ATP + D-Glycerate <=> ADP + 3-Phospho-D-glycerate (R01514, EC 2.7.1.31). Catalysed by D-glycerate 3-kinase: PTT_01687.
Step 10: From the product of step 7: Glycine <=> Ammonia. Glycine + Tetrahydrofolate + NAD+ <=> 5,10-Methylenetetrahydrofolate + Ammonia + CO2 + NADH + H+ (R01221, EC 1.4.1.27). Catalysed by glycine cleavage system P protein (glycine dehydrogenase): PTT_19950; dihydrolipoyl dehydrogenase: PTT_17931; glycine cleavage system T protein (aminomethyltransferase): PTT_09407; glycine cleavage system H protein: PTT_16894.

[Reaction sequence 17 (genes listed for only part of it)]
Step 1: L-Glutamyl-tRNA(Glu) <=> (S)-4-Amino-5-oxopentanoate. Reaction R04109. No gene is listed for this step.
Step 2: (S)-4-Amino-5-oxopentanoate <=> 5-Aminolevulinate. Reaction R02272 (PTT_01400), as in step 3 of reaction sequence 15.
Step 3: 5-Aminolevulinate <=> Porphobilinogen. Reaction R00036 (PTT_18202), as in step 2 of reaction sequence 4.
Step 4: Porphobilinogen <=> Hydroxymethylbilane. Reaction R00084 (PTT_19919), as in step 3 of reaction sequence 4.
Step 5: Hydroxymethylbilane <=> Uroporphyrinogen III. Reaction R03165 (PTT_14692), as in step 4 of reaction sequence 4.
Step 6: Uroporphyrinogen III <=> Precorrin 2. 2 S-Adenosyl-L-methionine + Uroporphyrinogen III <=> 2 S-Adenosyl-L-homocysteine + Precorrin 2 (R03194, EC 2.1.1.107). Catalysed by uroporphyrin-III C-methyltransferase: PTT_11673.
Step 7: Precorrin 2 <=> Sirohydrochlorin. Precorrin 2 + NAD+ <=> Sirohydrochlorin + NADH + H+ (R03947, EC 1.3.1.76). Catalysed by precorrin-2 dehydrogenase / sirohydrochlorin ferrochelatase: PTT_11930.
Step 8: Sirohydrochlorin <=> Siroheme. Siroheme + 2 H+ <=> Fe2+ + Sirohydrochlorin (R02864, EC 4.99.1.4). Catalysed by precorrin-2 dehydrogenase / sirohydrochlorin ferrochelatase: PTT_11930.

[Reaction sequence 18 (genes listed for only part of it)]
Step 1: Chorismate <=> Anthranilate. Chorismate + Ammonia <=> Anthranilate + Pyruvate + H2O (R00985, EC 4.1.3.27). Catalysed by anthranilate synthase component I: PTT_10709; anthranilate synthase / indole-3-glycerol phosphate synthase / phosphoribosylanthranilate isomerase: PTT_16796. Alternatively: Chorismate + L-Glutamine <=> Anthranilate + Pyruvate + L-Glutamate (R00986, EC 4.1.3.27). Catalysed by anthranilate synthase component I: PTT_10709; anthranilate synthase / indole-3-glycerol phosphate synthase / phosphoribosylanthranilate isomerase: PTT_16796.
Step 2: Anthranilate <=> N-(5-Phospho-D-ribosyl)anthranilate. N-(5-Phospho-D-ribosyl)anthranilate + Diphosphate <=> Anthranilate + 5-Phospho-alpha-D-ribose 1-diphosphate (R01073, EC 2.4.2.18). Catalysed by anthranilate phosphoribosyltransferase: PTT_04824.
Step 3: N-(5-Phospho-D-ribosyl)anthranilate <=> 1-(2-Carboxyphenylamino)-1-deoxy-D-ribulose 5-phosphate (R03509, EC 5.3.1.24). Catalysed by anthranilate synthase / indole-3-glycerol phosphate synthase / phosphoribosylanthranilate isomerase: PTT_16796.
Step 4: 1-(2-Carboxyphenylamino)-1-deoxy-D-ribulose 5-phosphate <=> Indoleglycerol phosphate. 1-(2-Carboxyphenylamino)-1-deoxy-D-ribulose 5-phosphate <=> Indoleglycerol phosphate + CO2 + H2O (R03508, EC 4.1.1.48). Catalysed by anthranilate synthase / indole-3-glycerol phosphate synthase / phosphoribosylanthranilate isomerase: PTT_16796.
Step 5: Indoleglycerol phosphate <=> L-Tryptophan. Reaction R02722. No gene is listed for this step.

[Reaction sequence 19]
Step 1: L-Valine <=> 3-Methyl-2-oxobutanoic acid. Reaction R01214 (PTT_09354, PTT_09426, PTT_10816, PTT_11141, PTT_18041, PTT_19628), as in step 5 of reaction sequence 2.
Step 2: 3-Methyl-2-oxobutanoic acid <=> 2-Dehydropantoate. 5,10-Methylenetetrahydrofolate + 3-Methyl-2-oxobutanoic acid + H2O <=> Tetrahydrofolate + 2-Dehydropantoate (R01226, EC 2.1.2.11). Catalysed by 3-methyl-2-oxobutanoate hydroxymethyltransferase: PTT_09606.
Step 3: 2-Dehydropantoate <=> (R)-Pantoate. (R)-Pantoate + NADP+ <=> 2-Dehydropantoate + NADPH + H+ (R02472, EC 1.1.1.169). Catalysed by 2-dehydropantoate 2-reductase: PTT_11711, PTT_15865, PTT_16492.
Step 4: New starting compound: L-Aspartate <=> beta-Alanine. L-Aspartate <=> beta-Alanine + CO2 (R00489, EC 4.1.1.15). Catalysed by glutamate decarboxylase: PTT_08052, PTT_09720, PTT_10362.
Step 5: (R)-Pantoate + beta-Alanine <=> Pantothenate. ATP + (R)-Pantoate + beta-Alanine <=> AMP + Diphosphate + Pantothenate (R02473, EC 6.3.2.1). Catalysed by pantoate--beta-alanine ligase: PTT_14918.

[Reaction sequence 20]
Step 1: Ammonia <=> L-Glutamine. ATP + L-Glutamate + Ammonia <=> ADP + Orthophosphate + L-Glutamine (R00253, EC 6.3.1.2). Catalysed by glutamine synthetase: PTT_01993, PTT_08242.
Step 2: L-Glutamine <=> Carbamoyl phosphate. 2 ATP + L-Glutamine + HCO3- + H2O <=> 2 ADP + Orthophosphate + L-Glutamate + Carbamoyl phosphate (R00575, EC 6.3.5.5). Catalysed by carbamoyl-phosphate synthase large subunit: PTT_10529; carbamoyl-phosphate synthase / aspartate carbamoyltransferase: PTT_17704.
Step 3: Carbamoyl phosphate <=> L-Citrulline. Carbamoyl phosphate + L-Ornithine <=> Orthophosphate + L-Citrulline (R01398, EC 2.1.3.3). Catalysed by ornithine carbamoyltransferase: PTT_06505.

This pathway is Biosynthesis of secondary metabolites - Pyrenophora teres.
KEGG pathway pte01110
Class: Pathway map
